# Alanine, aspartate and glutamate metabolism - Chlamydia trachomatis E/150
KEGG pathway ctk00250
Organism: Chlamydia trachomatis E/150 (Prokaryotes > Bacteria > Chlamydiota > Chlamydia)
Projected from a reference pathway through KEGG orthologs, so not all of it need apply to this organism.
Class: Metabolism > Amino acid metabolism

Reactions
  L-Glutamine => D-Glucosamine 6-phosphate. L-Glutamine + D-Fructose 6-phosphate <=> L-Glutamate + D-Glucosamine 6-phosphate (R00768, EC 2.6.1.16). Catalysed by glutamine---fructose-6-phosphate transaminase (isomerizing): E150_04375.
  L-Aspartate <=> Oxaloacetate. L-Aspartate + 2-Oxoglutarate <=> Oxaloacetate + L-Glutamate (R00355, EC 2.6.1.1). Catalysed by aspartate aminotransferase: E150_03380.
